Pathway: Nicotinate and nicotinamide metabolism - Brevundimonas sp. GW460-12-10-14-LB2
KEGG pathway brg00760
Organism: Brevundimonas sp. GW460-12-10-14-LB2 (Prokaryotes > Bacteria > Alphaproteobacteria > Brevundimonas)
The steps and any description are KEGG's general ones. This genome's genes are matched to them by orthology.
Class: Metabolism > Metabolism of cofactors and vitamins

NAD biosynthesis, aspartate => quinolinate => NAD (module M00115, complete in this genome):
1) L-Aspartate => Iminoaspartate. L-Aspartate + Oxygen <=> Iminoaspartate + Hydrogen peroxide (R00481, EC 1.4.3.16). Catalysed by L-aspartate oxidase: A4249_00630.
2) Iminoaspartate => Quinolinate. Quinolinate + 2 H2O + Orthophosphate <=> Iminoaspartate + Glycerone phosphate (R04292, EC 2.5.1.72). Catalysed by quinolinate synthase: A4249_00620.
3) Quinolinate => Nicotinate D-ribonucleotide. Nicotinate D-ribonucleotide + Diphosphate + CO2 <=> Quinolinate + 5-Phospho-alpha-D-ribose 1-diphosphate (R03348, EC 2.4.2.19). Catalysed by nicotinate-nucleotide pyrophosphorylase (carboxylating): A4249_00635.
4) Nicotinate D-ribonucleotide <=> Deamino-NAD+. ATP + Nicotinate D-ribonucleotide <=> Diphosphate + Deamino-NAD+ (R03005, EC 2.7.7.18). Catalysed by nicotinate-nucleotide adenylyltransferase: A4249_14820.
5) Deamino-NAD+ => NAD+. ATP + Deamino-NAD+ + L-Glutamine + H2O <=> AMP + Diphosphate + NAD+ + L-Glutamate (R00257, EC 6.3.5.1). Catalysed by NAD+ synthase (glutamine-hydrolysing): nadE (A4249_14945).

Further reactions:
- Succinate semialdehyde => Succinate. Succinate semialdehyde + NAD+ + H2O <=> Succinate + NADH + H+ (R00713, EC 1.2.1.16). Catalysed by succinate-semialdehyde dehydrogenase / glutarate-semialdehyde dehydrogenase: gabD (A4249_14765), A4249_12770.
- Succinate semialdehyde => Succinate. Succinate semialdehyde + NADP+ + H2O <=> Succinate + NADPH + H+ (R00714, EC 1.2.1.16, 1.2.1.79). Catalysed by succinate-semialdehyde dehydrogenase / glutarate-semialdehyde dehydrogenase: gabD, A4249_12770.
- Nicotinate D-ribonucleotide <=> Nicotinate. Nicotinate D-ribonucleotide + Diphosphate + ADP + Orthophosphate <=> Nicotinate + 5-Phospho-alpha-D-ribose 1-diphosphate + ATP + H2O + H+ (R01724, EC 6.3.4.21). Catalysed by nicotinate phosphoribosyltransferase: A4249_08370.
- Nicotinate D-ribonucleotide => Nicotinate D-ribonucleoside. Nicotinate D-ribonucleotide + H2O <=> Nicotinate D-ribonucleoside + Orthophosphate (R03346, EC 3.1.3.5). Catalysed by 5'/3'-nucleotidase: A4249_04650.
- Deamino-NAD+ => Nicotinate D-ribonucleotide. Deamino-NAD+ + H2O <=> AMP + Nicotinate D-ribonucleotide (R03004, EC 3.6.1.22, 3.6.1.9). Catalysed by NAD+ diphosphatase: A4249_15095; nucleoside triphosphate diphosphatase: A4249_04855.
- Nicotinamide => Nicotinate. Nicotinamide + H2O <=> Nicotinate + Ammonia (R01268, EC 3.5.1.19). Catalysed by nicotinamidase/pyrazinamidase: A4249_09315.
- NAD+ => Nicotinamide D-ribonucleotide. NAD+ + H2O <=> AMP + Nicotinamide D-ribonucleotide (R00103, EC 3.6.1.22, 3.6.1.9). Catalysed by NAD+ diphosphatase: A4249_15095; nucleoside triphosphate diphosphatase: A4249_04855.
- Nicotinamide D-ribonucleotide <=> NAD+. ATP + Nicotinamide D-ribonucleotide <=> Diphosphate + NAD+ (R00137, EC 2.7.7.18). Catalysed by nicotinate-nucleotide adenylyltransferase: A4249_14820.
- NAD+ => NADP+. ATP + NAD+ <=> ADP + NADP+ (R00104, EC 2.7.1.23). Catalysed by NAD+ kinase: A4249_07810.
- NAD+ => Nicotinamide. NAD+ + Histone N6-acetyl-L-lysine + H2O <=> Nicotinamide + Histone-L-lysine + O-Acetyl-ADP-ribose + H+ (R10633, EC 2.3.1.286). Catalysed by NAD-dependent protein deacetylase/lipoamidase: A4249_00415.
- NAD+ => Nicotinamide. NAD+ + Protein N6-acetyl-L-lysine + H2O <=> Nicotinamide + Protein lysine + O-Acetyl-ADP-ribose + H+ (R10634, EC 2.3.1.286). Catalysed by NAD-dependent protein deacetylase/lipoamidase: A4249_00415.
- NAD+ <=> NADP+. NADPH + NAD+ + H+ <=> NADP+ + NADH + H+ (R13176, EC 7.1.1.1). Catalysed by proton-translocating NAD(P)+ transhydrogenase subunit alpha: A4249_09090, A4249_09100; proton-translocating NAD(P)+ transhydrogenase subunit beta: A4249_09075.
- Nicotinamide D-ribonucleotide => Nicotinate D-ribonucleotide. Nicotinamide D-ribonucleotide + H2O <=> Nicotinate D-ribonucleotide + Ammonia (R02322, EC 3.5.1.42). Catalysed by nicotinamide-nucleotide amidase: A4249_04800.
- Nicotinamide D-ribonucleotide => Nicotinamide-beta-riboside. Nicotinamide D-ribonucleotide + H2O <=> Nicotinamide-beta-riboside + Orthophosphate (R02323, EC 3.1.3.5). Catalysed by 5'/3'-nucleotidase: A4249_04650.

Modules complete in this genome:
- NAD biosynthesis, aspartate => quinolinate => NAD (M00115)
